One subsystem of SRR9222239.asm1 (Gibbons-Lab/2021_microbiome_course_data), a genome-scale metabolic model of an organism or community that the file does not name: 13 reactions and 7 genes.
The model file names no subsystems; reactions are grouped by the subsystem or pathway that their identifiers have in BiGG, VMH, KEGG or MetaCyc, so a group may be only a fragment of its pathway.

reaction | equation | compartment | EC | gene rule | PMID
DGTP:pyruvate 2-O-phosphotransferase, cytosol | DGDP + H+ + Phosphoenolpyruvate → DGTP + Pyruvate | cytosol | 2.7.1.40 | k141_93_34 | -
ANTDR | ATP + Reduced FMN → DATP + FMN C17H19N4O9P + H2O | cytosol | - | k141_26_5 | -
AP3S | ADP + ATP + 4 H+ → P1,P3-Bis(5-adenosyl) triphosphate + Diphosphate | cytosol | - | k141_27_18 | -
TPHAP | H2O + P1,P3-Bis(5-adenosyl) triphosphate → ADP + AMP + 5 H+ | cytosol | - | - | -
ATAH_1 | Allantoate + H2O ⇌ (-)-Ureidoglycolate + Urea | cytosol | - | - | -
Deoxyguanosine kinase | ATP + Deoxyguanosine → ADP + DGMP + H+ | cytosol | 2.7.1.113, 2.7.1.145, 2.7.1.74 | k141_15_66 | -
GDPDPKE | ATP + GTP + 6 H+ → AMP + PppGpp | cytosol | - | k141_133_12 or k141_15_50 | -
GDTPR | H2O + PppGpp → 8 H+ + Phosphate + Guanosine 3',5'-bis(diphosphate) | cytosol | - | k141_15_50 | -
PPGPPDPE | H2O + PppGpp → GTP + 7 H+ + Diphosphate | cytosol | - | k141_133_12 | -
Nucleoside diphosphate kinase  ATPIDP | ATP + IDP ⇌ ADP + ITP | cytosol | 2.7.4.6 | k141_3_1 | -
R1PI | 2-Deoxy-D-ribose 1-phosphate + 2 H+ ⇌ 2-deoxy-alpha-D-ribose 1-phosphate | cytosol | - | - | -
RNTR2_2 | Reduced FMN + GTP → DGTP + FMN C17H19N4O9P + H2O | cytosol | - | k141_26_5 | -
DATP:pyruvate O2-phosphotransferase Purine metabolism EC:2.7.1.40 | DADP + H+ + Phosphoenolpyruvate → DATP + Pyruvate | cytosol | 2.7.1.40 | k141_93_34 | -

Subsystem: Purine metabolism